Model Exported from COBRA Toolbox (cnapy-org/CNApy-projects): Pentose phosphate pathway
Organism: Escherichia coli str. K-12 substr. MG1655
12 reactions and 14 genes.
The model file names no subsystems; reactions are grouped by the subsystem or pathway that their identifiers have in BiGG, VMH, KEGG or MetaCyc, so a group may be only a fragment of its pathway.

1. Glucose 6-phosphate dehydrogenase, EC 1.1.1.363, 1.1.1.49
   NADP+ + D-Glucose 6-phosphate <=> H+ + 6-phospho-D-glucono-1,5-lactone + NADPH  (cytoplasm)
   Genes: zwf

2. 6-phosphogluconolactonase, EC 3.1.1.31
   H2O + 6-phospho-D-glucono-1,5-lactone => H+ + 6-Phospho-D-gluconate  (cytoplasm)
   Genes: pgl

3. 6-phosphogluconate dehydratase, EC 4.2.1.12
   6-Phospho-D-gluconate => H2O + 2-Dehydro-3-deoxy-D-gluconate 6-phosphate  (cytoplasm)
   Genes: edd

4. 2-dehydro-3-deoxy-phosphogluconate aldolase, EC 4.1.2.14, 4.1.2.55
   2-Dehydro-3-deoxy-D-gluconate 6-phosphate => Glyceraldehyde 3-phosphate + Pyruvate  (cytoplasm)
   Genes: eda

5. Transaldolase, EC 2.2.1.2
   Glyceraldehyde 3-phosphate + Sedoheptulose 7-phosphate <=> D-Erythrose 4-phosphate + D-Fructose 6-phosphate  (cytoplasm)
   Genes: talB or talA

6. Sedoheptulose 1,7-bisphosphate D-glyceraldehyde-3-phosphate-lyase, EC 4.1.2.13
   Sedoheptulose 1,7-bisphosphate <=> Dihydroxyacetone phosphate + D-Erythrose 4-phosphate  (cytoplasm)
   Genes: fbaA

7. Transketolase, EC 2.2.1.1
   D-Xylulose 5-phosphate + D-Erythrose 4-phosphate <=> Glyceraldehyde 3-phosphate + D-Fructose 6-phosphate  (cytoplasm)
   Genes: tktA or tktB

8. Transketolase, EC 2.2.1.1
   Alpha-D-Ribose 5-phosphate + D-Xylulose 5-phosphate <=> Glyceraldehyde 3-phosphate + Sedoheptulose 7-phosphate  (cytoplasm)
   Genes: tktA or tktB

9. Phosphofructokinase (s7p), EC 2.7.1.11
   ATP + Sedoheptulose 7-phosphate => H+ + Sedoheptulose 1,7-bisphosphate + ADP  (cytoplasm)
   Genes: pfkA

10. Phosphogluconate dehydrogenase, EC 1.1.1.44, 1.1.1.351
   6-Phospho-D-gluconate + NADP+ => D-Ribulose 5-phosphate + NADPH + CO2  (cytoplasm)
   Genes: gnd

11. Ribulose 5-phosphate 3-epimerase, EC 5.1.3.1
   D-Ribulose 5-phosphate <=> D-Xylulose 5-phosphate  (cytoplasm)
   Genes: rpe

12. Ribose-5-phosphate isomerase, EC 5.3.1.6
   Alpha-D-Ribose 5-phosphate <=> D-Ribulose 5-phosphate  (cytoplasm)
   Genes: rpiA or rpiB

Genes: pfkA, eda, pgl, rpe, talB, talA, tktA, tktB, edd, gnd, zwf, fbaA, rpiA, rpiB